AGORA2 Mitsuokella jalaludinii DSM 13811: Pentose phosphate pathway
Organism: Mitsuokella jalaludinii DSM 13811
15 reactions and 21 genes.
Reactions are grouped by the subsystem they have in other AGORA2 strains.

1. Deoxyribokinase (DRBK), EC 2.7.1.15
   ATP + 2-deoxy-D-ribose -> 2-deoxy-D-ribose 5-phosphate(2-) + ADP + H+  (cytoplasm)
   Genes: g.241944.CDS.2032 or g.241944.CDS.1459 or g.241944.CDS.697
   Rhea 30874; KEGG R02750; MetaNetX MNXR97781

2. 2-Deoxy-D-ribose-5-phosphate acetaldehyde-lyase (DRPAr), EC 4.1.2.4
   2-deoxy-D-ribose 5-phosphate(2-) <-> Acetaldehyde + Glyceraldehyde 3-phosphate  (cytoplasm)
   Genes: g.241944.CDS.1368 or g.241944.CDS.1822
   MetaNetX MNXR50871

3. Transketolase (TKT1), EC 2.2.1.1
   alpha-D-Ribose 5-phosphate + D-xylulose 5-phosphate(2-) <-> Glyceraldehyde 3-phosphate + Sedoheptulose 7-phosphate  (cytoplasm)
   Genes: g.241944.CDS.1444
   MetaNetX MNXR104868

4. Transketolase (TKT2), EC 2.2.1.1
   D-Erythrose 4-phosphate + D-xylulose 5-phosphate(2-) <-> D-Fructose 6-phosphate + Glyceraldehyde 3-phosphate  (cytoplasm)
   Genes: g.241944.CDS.1444
   KEGG R01830; MetaNetX MNXR104869

5. ATPSedoheptulose 7-phosphate 1-phosphotransferase (PFK_3), EC 2.7.1.11
   ATP + Sedoheptulose 7-phosphate -> ADP + H+ + Sedoheptulose 1,7-bisphosphate  (cytoplasm)
   Genes: g.241944.CDS.1900 or g.241944.CDS.1127
   MetaNetX MNXR4174

6. Sedoheptulose 1,7-bisphosphate D-glyceraldehyde-3-phosphate-lyase (FBA3), EC 4.1.2.13
   Sedoheptulose 1,7-bisphosphate <-> Dihydroxyacetone phosphate + D-Erythrose 4-phosphate  (cytoplasm)
   Genes: g.241944.CDS.21 or g.241944.CDS.1693 or g.241944.CDS.306
   MetaNetX MNXR2186

7. 2-Deoxy-D-Ribose 1-Phosphate 1, 5-Phosphomutase Ec:5.4.2.7 (r0570)
   2-Deoxy-D-ribose 1-phosphate <-> 2-deoxy-D-ribose 5-phosphate(2-)  (cytoplasm)
   Genes: g.241944.CDS.1165
   MetaNetX MNXR4396

8. Phosphopentomutase (PPM), EC 5.4.2.-, 5.4.2.2, 5.4.2.7
   alpha-D-Ribose 1-phosphate <-> alpha-D-Ribose 5-phosphate  (cytoplasm)
   Genes: g.241944.CDS.1165
   MetaNetX MNXR103115

9. Phosphoribosylpyrophosphate Synthetase (PRPPS), EC 2.7.6.1
   ATP + alpha-D-Ribose 5-phosphate <-> AMP + H+ + 5-Phospho-alpha-D-ribose 1-diphosphate  (cytoplasm)
   Genes: g.241944.CDS.1760
   MetaNetX MNXR103215

10. Ribose-5-Phosphate Isomerase (RPI), EC 5.3.1.6
   alpha-D-Ribose 5-phosphate <-> D-ribulose 5-phosphate(2-)  (cytoplasm)
   Genes: g.241944.CDS.2073 or g.241944.CDS.2027
   MetaNetX MNXR104084

11. Ribulose 5-Phosphate 3-Epimerase (RPE), EC 5.1.3.1
   D-ribulose 5-phosphate(2-) <-> D-xylulose 5-phosphate(2-)  (cytoplasm)
   Genes: g.241944.CDS.1333 or g.241944.CDS.1279
   KEGG R01529; MetaNetX MNXR104083

12. Ribokinase (RBK), EC 2.7.1.15
   ATP + D-ribose -> ADP + H+ + alpha-D-Ribose 5-phosphate  (cytoplasm)
   Genes: g.241944.CDS.2032 or g.241944.CDS.1459 or g.241944.CDS.697
   MetaNetX MNXR103431

13. D-Ribulokinase (RBK_D), EC 2.7.1.47
   ATP + D-ribulose -> ADP + H+ + D-ribulose 5-phosphate(2-)  (cytoplasm)
   Genes: g.241944.CDS.1555 or g.241944.CDS.1006 or g.241944.CDS.997

14. L-ribulokinase (L-ribulose) (RBK_L1), EC 2.7.1.16
   ATP + L-Ribulose -> ADP + H+ + L-Ribulose 5-phosphate  (cytoplasm)
   Genes: g.241944.CDS.1555 or g.241944.CDS.1006
   MetaNetX MNXR5448

15. Xylulokinase (XYLK), EC 2.7.1.17
   ATP + D-xylulose -> ADP + H+ + D-xylulose 5-phosphate(2-)  (cytoplasm)
   Genes: g.241944.CDS.703
   KEGG R01639; MetaNetX MNXR105255